GCA_051201525.1 (dienerlab/2026_strain_course): genome-scale metabolic model of an organism or community that the file does not name
File GCA_051201525.1.xml.gz in the GitHub repository dienerlab/2026_strain_course.
gapseq version: 2.1.0; Sequence DB version: 1.5 (Bacteria, 2026-05-29)

The model has 1558 reactions, 1375 metabolites and 371 genes. Metabolites by compartment: cytosol 1201, extracellular space 164, periplasm 10.

Subsystems (reactions, genes):
- Reactions with no subsystem: 367, 72
- Exchange and demand reactions: 166, 0
- palmitate biosynthesis II (type II fatty acid synthase): 109, 6
- stearate biosynthesis II (bacteria and plants): 109, 6
- PWY-8279: 108, 6
- oleate beta-oxidation: 103, 6
- stearate biosynthesis IV: 95, 5
- fatty acid salvage: 91, 5
- fatty acid elongation -- saturated: 88, 3
- anteiso-branched-chain fatty acid biosynthesis: 82, 6
- odd iso-branched-chain fatty acid biosynthesis: 82, 6
- even iso-branched-chain fatty acid biosynthesis: 82, 6
- (5Z)-dodecenoate biosynthesis II: 80, 5
- glycolysis III (from glucose): 77, 13
- streptorubin B biosynthesis: 77, 3
- mycolate biosynthesis: 77, 4
- palmitoleate biosynthesis I (from (5Z)-dodec-5-enoate): 76, 5
- heterolactic fermentation: 75, 11
- 8-amino-7-oxononanoate biosynthesis I: 75, 3
- gondoate biosynthesis (anaerobic): 75, 3
- oleate biosynthesis IV (anaerobic): 75, 3
- (5Z)-dodecenoate biosynthesis I: 75, 3
- cis-vaccenate biosynthesis: 66, 5
- 1,3-propanediol biosynthesis (engineered): 62, 8
- 8-amino-7-oxononanoate biosynthesis IV: 58, 1
- BIFIDOSHUNT2: 57, 9
- glycogen degradation II: 57, 6
- Bifidobacterium shunt: 56, 9
- platensimycin biosynthesis: 53, 4
- pyruvate fermentation to hexanol (engineered): 52, 3
- fatty acid beta-oxidation I: 51, 2
- benzoyl-CoA biosynthesis: 51, 2
- pyruvate fermentation to butanol I: 50, 8
- glycogen degradation I: 49, 6
- (R)- and (S)-3-hydroxybutanoate biosynthesis (engineered): 48, 3
- L-glutamate degradation V (via hydroxyglutarate): 46, 11
- pyruvate fermentation to butanoate: 45, 5
- glycolysis I (from glucose 6-phosphate): 44, 13
- glutaryl-CoA degradation: 44, 7
- PWY-8427: 44, 0
- pyruvate fermentation to butanol II (engineered): 43, 5
- adipate degradation: 43, 4
- glucose and glucose-1-phosphate degradation: 42, 3
- GDP-glucose biosynthesis: 42, 3
- sucrose degradation III (sucrose invertase): 41, 3
- glycolysis II (from fructose 6-phosphate): 40, 11
- pyruvate fermentation to isobutanol (engineered): 39, 6
- 2-methylpropene degradation: 39, 2
- methyl tert-butyl ether degradation: 39, 2
- 6-gingerol analog biosynthesis (engineered): 39, 4
- androstenedione degradation: 38, 2
- cholesterol degradation to androstenedione I (cholesterol oxidase): 38, 2
- cholesterol degradation to androstenedione II (cholesterol dehydrogenase): 38, 2
- androstenedione degradation II (anaerobic): 38, 2
- glycolysis IV (plant cytosol): 37, 12
- trehalose degradation IV: 37, 1
- trehalose degradation II (cytosolic): 37, 1
- trehalose degradation I (low osmolarity): 37, 1
- methyl ketone biosynthesis (engineered): 37, 3
- long chain fatty acid ester synthesis (engineered): 35, 3
- palmitate biosynthesis I (type I fatty acid synthase): 35, 6
- ethylmalonyl-CoA pathway: 33, 4
- PWY-8425: 33, 4
- benzoyl-CoA degradation I (aerobic): 33, 2
- adipate biosynthesis: 33, 2
- phenylacetate degradation I (aerobic): 33, 2
- octane oxidation: 33, 1
- long-chain fatty acid activation: 33, 1
- wax esters biosynthesis II: 33, 1
- 4-oxopentanoate degradation: 30, 4
- polyhydroxybutanoate biosynthesis: 29, 3
- 3-methylbutanol biosynthesis (engineered): 28, 6
- L-isoleucine degradation I: 28, 5
- butanol and isobutanol biosynthesis (engineered): 27, 6
- methylglyoxal degradation III: 27, 3
- L-isoleucine biosynthesis I (from threonine): 24, 7
- L-lysine fermentation to acetate and butanoate: 24, 5
- L-valine degradation II: 24, 3
- (S)-propane-1,2-diol degradation: 23, 4
- L-isoleucine biosynthesis III: 22, 8
- mevalonate pathway II (archaea): 22, 1
- isoprene biosynthesis II (engineered): 22, 1
- mevalonate pathway I: 22, 1
- pyrimidine ribonucleosides salvage I: 22, 1
- L-valine biosynthesis: 21, 5
- adenosine deoxyribonucleotides de novo biosynthesis II: 21, 3
- guanosine deoxyribonucleotides de novo biosynthesis II: 21, 3
- acetylene degradation: 21, 4
- ethanolamine utilization: 21, 4
- 2-deoxy-D-ribose degradation II: 21, 3
- tRNA charging: 21, 20
- pyruvate fermentation to ethanol II: 20, 4
- pyrimidine deoxyribonucleotides biosynthesis from CTP: 20, 8
- adenine and adenosine salvage III: 20, 5
- gluconeogenesis I: 20, 14
- pyruvate fermentation to ethanol I: 20, 3
- acetoacetate degradation (to acetyl CoA): 20, 1
- pyruvate fermentation to acetone: 20, 1
- isopropanol biosynthesis (engineered): 20, 1
- formaldehyde assimilation II (assimilatory RuMP Cycle): 20, 4
- L-methionine biosynthesis I: 20, 6
- pyrimidine deoxyribonucleotides de novo biosynthesis III: 19, 8
- guanine and guanosine salvage II: 19, 3
- ethylbenzene degradation (anaerobic): 19, 1
- 4-ethylphenol degradation (anaerobic): 19, 1
- sitosterol degradation to androstenedione: 19, 1
- pyrimidine deoxyribonucleotides de novo biosynthesis I: 18, 7
- guanine and guanosine salvage: 18, 5
- Entner-Doudoroff pathway III (semi-phosphorylative): 18, 9
- ethanol degradation I: 18, 2
- L-tryptophan degradation V (side chain pathway): 18, 2
- pyruvate fermentation to ethanol III: 18, 2
- ethanol degradation II: 18, 2
- phenylethylamine degradation I: 18, 1
- L-tryptophan degradation VI (via tryptamine): 18, 1
- aromatic biogenic amine degradation (bacteria): 18, 1
- TYR-DEG-4HPAC: 18, 1
- L-isoleucine biosynthesis II: 17, 7
- UTP and CTP de novo biosynthesis: 17, 2
- guanosine ribonucleotides de novo biosynthesis: 17, 2
- guanosine deoxyribonucleotides de novo biosynthesis I: 17, 2
- adenosine deoxyribonucleotides de novo biosynthesis: 17, 2
- pyrimidine deoxyribonucleotides de novo biosynthesis II: 16, 1
- methylaspartate cycle: 16, 3
- purine ribonucleosides degradation: 16, 5
- PWY-8440: 16, 7
- L-isoleucine biosynthesis IV: 15, 5
- alpha-tomatine degradation: 15, 5
- ppGpp biosynthesis: 15, 1
- pyrimidine deoxyribonucleotide phosphorylation: 15, 1
- CMP phosphorylation: 15, 1
- adenine and adenosine salvage I: 15, 4
- reductive TCA cycle II: 15, 3
- L-tyrosine degradation V (Stickland reaction): 15, 5
- LNT-DEGRADATION: 15, 11
- TCA cycle VII (acetate-producers): 15, 2
- PEPTIDOGLYCANSYN-PWY2: 14, 10
- D-galactose degradation I (Leloir pathway): 14, 5
- L-phenylalanine degradation VI (Stickland reaction): 14, 5
- TCA cycle VIII (Chlamydia): 14, 3
- starch biosynthesis: 14, 8
- MUC-GLYCAN DEG: 14, 5
- methylerythritol phosphate pathway I: 14, 6
- methylerythritol phosphate pathway II: 14, 6
- TCA cycle IV (2-oxoglutarate decarboxylase): 14, 1
- reductive TCA cycle I: 14, 1
- partial TCA cycle (obligate autotrophs): 14, 1
- TCA cycle V (2-oxoglutarate synthase): 14, 1
- TCA cycle VI (Helicobacter): 14, 1
- TCA cycle I (prokaryotic): 14, 1
- purine deoxyribonucleosides salvage: 13, 1
- (S)-lactate fermentation to propanoate, acetate and hydrogen: 13, 6
- L-tyrosine degradation I: 13, 4
- inosine 5'-phosphate degradation: 13, 4
- xanthine and xanthosine salvage: 13, 5
- adenine and adenosine salvage V: 13, 3
- purine deoxyribonucleosides degradation I: 13, 3
- adenosine nucleotides degradation II: 13, 3
- pyrimidine deoxyribonucleosides degradation: 13, 3
- fatty acid biosynthesis initiation I: 13, 6
- UDP-N-acetylmuramoyl-pentapeptide biosynthesis II (lysine-containing): 12, 9
- L-tyrosine degradation II: 12, 3
- 4-hydroxyphenylpyruvate biosynthesis: 12, 3
- L-tyrosine degradation IV (to 4-methylphenol): 12, 3
- PWY-8017-2: 12, 5
- L-tyrosine biosynthesis I: 12, 3
- sucrose degradation II (sucrose synthase): 12, 5
- sucrose degradation IV (sucrose phosphorylase): 12, 5
- N10-formyl-tetrahydrofolate biosynthesis: 12, 3
- EXC-STARCH-N27: 11, 7
- purine nucleobases degradation II (anaerobic): 11, 4
- L-phenylalanine degradation II (anaerobic): 11, 3
- L-phenylalanine biosynthesis I: 11, 3
- UMP biosynthesis II: 11, 7
- Calvin-Benson-Bassham cycle: 11, 6
- L-leucine biosynthesis: 11, 5
- D-galacturonate degradation I: 11, 8
- L-valine degradation I: 11, 5
- guanosine nucleotides degradation III: 11, 3
- salinosporamide A biosynthesis: 11, 3
- fluoroacetate and fluorothreonine biosynthesis: 11, 3
- adenine salvage: 10, 3
- L-arginine biosynthesis II (acetyl cycle): 10, 10
- UDP-N-acetylmuramoyl-pentapeptide biosynthesis I (meso-diaminopimelate containing): 10, 9
- formaldehyde assimilation I (serine pathway): 10, 4
- FOLATE-SYN-GS1: 10, 2
- tetrahydrofolate biosynthesis: 10, 2
- glycogen biosynthesis I (from ADP-D-Glucose): 10, 6
- L-threonine degradation I: 9, 5
- L-arginine biosynthesis I (via L-ornithine): 9, 10
- indole-3-acetate biosynthesis VI (bacteria): 9, 3
- L-tryptophan degradation IV (via indole-3-lactate): 9, 3
- folate transformations I: 9, 4
- gallate degradation III (anaerobic): 8, 6
- ammonia assimilation cycle III: 8, 10
- L-arginine biosynthesis III (via N-acetyl-L-citrulline): 8, 8
- L-glutamate degradation II: 8, 5
- L-lysine biosynthesis I: 8, 7
- L-lysine biosynthesis VI: 8, 7
- UMP biosynthesis I: 8, 6
- UMP biosynthesis III: 8, 7
- UDP-N-acetylmuramoyl-pentapeptide biosynthesis III (meso-diaminopimelate containing): 8, 7
- peptidoglycan recycling I: 8, 6
- glucosylglycerol biosynthesis: 8, 4
- pyruvate fermentation to propanoate I: 8, 1
- photorespiration II: 8, 3
- 4-deoxy-L-threo-hex-4-enopyranuronate degradation: 8, 9
- beta-D-glucuronide and D-glucuronate degradation: 8, 4
- pyrimidine ribonucleosides degradation: 8, 3
- PWY-8086-GS: 8, 3
- pyruvate fermentation to (R)-acetoin I: 7, 2
- pyruvate fermentation to (R)-acetoin II: 7, 2
- pyruvate fermentation to (S)-acetoin: 7, 2
- glycolate and glyoxylate degradation I: 7, 4
- L-aspartate degradation I: 7, 3
- L-aspartate biosynthesis: 7, 3
- sulfolactate degradation III: 7, 3
- (R)-cysteate degradation: 7, 3
- 3-hydroxypropanoate cycle: 7, 3
- L-lysine biosynthesis II: 7, 5
- THRBIOSYN-GS: 7, 5
- UDP-N-acetyl-D-glucosamine biosynthesis I: 7, 4
- L-cysteine degradation II: 7, 4
- S-(6-hydroxy-4-methylhexan-4-yl)-L-cysteinylglycine degradation: 7, 4
- folate polyglutamylation: 7, 2
- dTDP-L-rhamnose biosynthesis: 7, 4
- glycogen biosynthesis III (from alpha-maltose 1-phosphate): 7, 4
- D-fructuronate degradation: 7, 7
- glyoxylate cycle: 7, 1
- incomplete reductive TCA cycle: 7, 0
- aerobic respiration I (cytochrome c): 7, 0
- succinate to cytochrome bo oxidase electron transfer: 7, 0
- NADH to fumarate electron transfer: 7, 0
- succinate to cytochrome bd oxidase electron transfer: 7, 0
- hydrogen to fumarate electron transfer: 7, 0
- glycerol-3-phosphate to fumarate electron transfer: 7, 0
- succinate to chytochrome c oxidase via cytochrome c6: 7, 0
- succinate to cytochrome c oxidase via plastocyanin: 7, 0
- succinate to plastoquinol oxidase: 7, 0
- (aminomethyl)phosphonate degradation: 6, 2
- glyphosate degradation III: 6, 2
- adenine and adenosine salvage II: 6, 2
- glycine betaine degradation I: 6, 1
- glycine betaine degradation III: 6, 1
- L-asparagine biosynthesis III (tRNA-dependent): 6, 3
- L-alanine degradation I: 6, 1
- ansatrienin biosynthesis: 6, 1
- PWY-8072: 6, 1
- L-lysine biosynthesis III: 6, 4
- L-lysine degradation V: 6, 2
- L-ornithine degradation II (Stickland reaction): 6, 3
- L-cysteine biosynthesis I: 6, 4
- ethylene glycol biosynthesis (engineered): 6, 4
- pentose phosphate pathway (non-oxidative branch) II: 6, 6
- L-cysteine biosynthesis III (from L-homocysteine): 6, 4
- beta-alanine biosynthesis II: 6, 2
- 3,6-anhydro-alpha-L-galactopyranose degradation: 6, 7
- L-leucine degradation I: 6, 4
- lactose degradation III: 6, 5
- pyridoxal 5'-phosphate biosynthesis I: 6, 4
- propanoyl-CoA degradation II: 6, 2
- BAI-PWY: 6, 2
- adenosine ribonucleotides de novo biosynthesis: 5, 3
- urea cycle: 5, 6
- NAD de novo biosynthesis I (from aspartate): 5, 2
- L-glutamate biosynthesis I: 5, 8
- ammonia assimilation cycle II: 5, 8
- glutaminyl-tRNAgln biosynthesis via transamidation: 5, 3
- reductive glycine pathway of autotrophic CO2 fixation: 5, 3
- ARGSYN-SUCC-PWY: 5, 5
- L-arginine biosynthesis IV (archaebacteria): 5, 6
- vancomycin resistance II: 5, 1
- staphyloferrin A biosynthesis: 5, 1
- staphylopine biosynthesis: 5, 1
- PWY-8140: 5, 1
- L-cysteine biosynthesis VII (from S-sulfo-L-cysteine): 5, 2
- L-methionine degradation II: 5, 4
- erythritol biosynthesis I: 5, 3
- chitin derivatives degradation: 5, 4
- GDP-mannose biosynthesis: 5, 3
- 1,5-anhydrofructose degradation: 5, 3
- LWP-GS: 5, 3
- streptomycin biosynthesis: 5, 2
- UDP-alpha-D-glucose biosynthesis I: 5, 2
- CDP-6-deoxy-D-gulose biosynthesis: 5, 2
- Entner-Doudoroff shunt: 5, 4
- sedoheptulose bisphosphate bypass: 5, 4
- N-acetyl-D-galactosamine degradation: 5, 6
- D-galactosamine and N-acetyl-D-galactosamine degradation: 5, 6
- pyrimidine ribonucleosides salvage II: 5, 2
- L-threonine degradation III (to methylglyoxal): 5, 2
- N-acetylneuraminate and N-acetylmannosamine degradation I: 5, 2
- peptidoglycan maturation (meso-diaminopimelate containing): 5, 4
- crotonyl-CoA/ethylmalonyl-CoA/hydroxybutyryl-CoA cycle (engineered): 5, 2
- S-adenosyl-L-methionine cycle II: 4, 2
- S-adenosyl-L-methionine salvage I: 4, 2
- PWY-6151-GS: 4, 2
- NAD salvage pathway I (PNC VI cycle): 4, 2
- lactate fermentation to acetate, CO2 and hydrogen (Desulfovibrionales): 4, 3
- pyruvate fermentation to acetate II: 4, 2
- methylgallate degradation: 4, 3
- protocatechuate degradation I (meta-cleavage pathway): 4, 3
- L-serine degradation: 4, 1
- 4-aminobutanoate degradation V: 4, 4
- L-glutamate degradation XI (reductive Stickland reaction): 4, 8
- L-aspartate degradation II (aerobic): 4, 4
- L-aspartate degradation III (anaerobic): 4, 4
- L-asparagine degradation I: 4, 2
- L-glutamine degradation I: 4, 2
- L-ornithine biosynthesis I: 4, 5
- mycolyl-arabinogalactan-peptidoglycan complex biosynthesis: 4, 2
- itaconate degradation: 4, 1
- L-homoserine biosynthesis: 4, 3
- dimethyl sulfide biosynthesis from methionine: 4, 4
- N-acetylglucosamine degradation I: 4, 3
- sucrose biosynthesis III: 4, 2
- formaldehyde oxidation I: 4, 2
- 2'-deoxy-alpha-D-ribose 1-phosphate degradation: 4, 3
- lactose and galactose degradation I: 4, 5
- bisabolene biosynthesis (engineered): 4, 1
- succinate fermentation to butanoate: 4, 3
- pectin degradation II: 4, 1
- tetrahydrofolate biosynthesis II: 4, 1
- D-galactarate degradation I: 4, 4
- FUCDEGRA-NP: 4, 1
- ethylene glycol degradation: 4, 1
- L-lactaldehyde degradation (anaerobic): 4, 1
- bile acid 7alpha-dehydroxylation: 4, 2
- bile acid 7beta-dehydroxylation: 4, 2
- oleandomycin activation/inactivation: 3, 15
- UTP and CTP dephosphorylation II: 3, 6
- UTP and CTP dephosphorylation I: 3, 6
- ATP biosynthesis: 3, 5
- NAD salvage pathway II (PNC IV cycle): 3, 2
- acetate and ATP formation from acetyl-CoA I: 3, 2
- tetracenomycin C biosynthesis: 3, 3
- curacin A biosynthesis: 3, 3
- L-proline biosynthesis I: 3, 2
- L-glutamine biosynthesis I: 3, 2
- UDP-alpha-D-galactose biosynthesis: 3, 1
- purine nucleobases degradation I (anaerobic): 3, 2
- citrate degradation: 3, 2
- dipicolinate biosynthesis: 3, 3
- L-homocysteine biosynthesis: 3, 3
- S-methyl-5-thio-alpha-D-ribose 1-phosphate degradation II: 3, 3
- S-methyl-5-thio-alpha-D-ribose 1-phosphate degradation III: 3, 3
- D-sorbitol degradation I: 3, 1
- sucrose degradation VII (sucrose 3-dehydrogenase): 3, 1
- sucrose degradation I (sucrose phosphotransferase): 3, 1
- CMP-legionaminate biosynthesis I: 3, 2
- reductive acetyl coenzyme A pathway I (homoacetogenic bacteria): 3, 2
- formate assimilation into 5,10-methylenetetrahydrofolate: 3, 2
- uracil degradation I (reductive): 3, 1
- thymine degradation: 3, 1
- D-glucosaminate degradation: 3, 3
- 5-aminoimidazole ribonucleotide biosynthesis I: 3, 3
- 5-aminoimidazole ribonucleotide biosynthesis II: 3, 3
- pyrimidine ribonucleosides salvage III: 3, 2
- IMPSYN-HIGH-HCO3: 3, 2
- inosine-5'-phosphate biosynthesis I: 3, 2
- L-alanine biosynthesis I: 3, 1
- L-isoleucine biosynthesis V: 3, 1
- L-leucine degradation IV (Stickland reaction): 3, 1
- L-valine degradation III (oxidative Stickland reaction): 3, 1
- PWY-8184: 3, 1
- L-leucine degradation V (oxidative Stickland reaction): 3, 1
- mono-trans, poly-cis decaprenyl phosphate biosynthesis: 3, 1
- L-threonine biosynthesis: 3, 2
- chorismate biosynthesis from 3-dehydroquinate: 3, 3
- D-glucarate degradation I: 3, 3
- N-acetylneuraminate and N-acetylmannosamine degradation II: 3, 1
- pyrimidine deoxyribonucleosides salvage: 3, 0
- spermidine biosynthesis I: 3, 1
- PYR-TO-BUT-NADPH: 3, 2
- dTDP-N-acetylthomosamine biosynthesis: 3, 4
- 2,5-xylenol and 3,5-xylenol degradation: 3, 2
- L-histidine biosynthesis: 3, 4
- glyoxylate assimilation: 3, 2
- coenzyme A biosynthesis I (prokaryotic): 3, 1
- thiamine salvage IV (yeast): 3, 2
- 4-amino-2-methyl-5-diphosphomethylpyrimidine biosynthesis: 3, 2
- adenosylcobinamide-GDP biosynthesis from cobyrinate a,c-diamide: 3, 2
- thiazole component of thiamine diphosphate biosynthesis II: 3, 4
- thiazole component of thiamine diphosphate biosynthesis I: 3, 4
- THIAZOLE-SYN-GS1: 3, 4
- cob(II)yrinate a,c-diamide biosynthesis I (early cobalt insertion): 3, 2
- thioredoxin pathway: 3, 2
- mupirocin biosynthesis: 3, 2
- glutathione-glutaredoxin redox reactions: 3, 0
- citrate lyase activation: 3, 4
- cis-genanyl-CoA degradation: 3, 2
- glycolate and glyoxylate degradation II: 3, 0
- glycolate and glyoxylate degradation III: 3, 0
- molybdopterin biosynthesis: 3, 4
- PPI-HYD: 2, 1
- pyruvate fermentation to acetoin III: 2, 2
- pyruvate decarboxylation to acetyl CoA: 2, 2
- NA-F0F1ATPSYN: 2, 5
- PI-ABC-TRANS: 2, 7
- molybdenum cofactor biosynthesis: 2, 6
- arsenate detoxification I: 2, 7
- L-glutamine degradation II: 2, 6
- polyphosphate metabolism: 2, 1
- L-methionine degradation I (to L-homocysteine): 2, 1
- S-adenosyl-L-methionine biosynthesis: 2, 1
- NAD biosynthesis from 2-amino-3-carboxymuconate semialdehyde: 2, 1
- NAD de novo biosynthesis IV (anaerobic): 2, 1
- NAD de novo biosynthesis III: 2, 1
- reductive monocarboxylic acid cycle: 2, 1
- D-serine degradation: 2, 1
- sulfoacetaldehyde degradation I: 2, 3
- sulfolactate degradation II: 2, 3
- L-glutamate biosynthesis II: 2, 6
- L-glutamate degradation X: 2, 6
- teichuronic acid biosynthesis (B. subtilis 168): 2, 2
- glycine degradation (Stickland reaction): 2, 1
- ectoine biosynthesis: 2, 2
- spermidine biosynthesis II: 2, 2
- PWY-6559-2: 2, 2
- norspermidine biosynthesis: 2, 2
- grixazone biosynthesis: 2, 2
- L-methionine biosynthesis IV: 2, 2
- cremeomycin biosynthesis: 2, 2
- L-asparagine biosynthesis I: 2, 2
- putrescine biosynthesis I: 2, 2
- L-arginine degradation III (arginine decarboxylase/agmatinase pathway): 2, 2
- CDP-diacylglycerol biosynthesis I: 2, 1
- CDP-diacylglycerol biosynthesis III: 2, 1
- CDP-diacylglycerol biosynthesis II: 2, 1
- glycine biosynthesis I: 2, 0
- GAPDHSYNEC-RXN-PWY: 2, 1
- D-galactonate degradation: 2, 1
- galactitol degradation: 2, 4
- formaldehyde oxidation VII (THF pathway): 2, 1
- mevalonate degradation: 2, 1
- D-xylose degradation IV: 2, 3
- alginate degradation: 2, 2
- 2-deoxy-D-glucose 6-phosphate degradation: 2, 3
- oxalate degradation II: 2, 1
- trehalose degradation VI (periplasmic): 2, 1
- myo-inositol degradation I: 2, 3
- trans, trans-farnesyl diphosphate biosynthesis: 2, 1
- L-tyrosine biosynthesis II: 2, 3
- L-phenylalanine biosynthesis II: 2, 3
- L-tyrosine biosynthesis III: 2, 3
- L-idonate degradation: 2, 2
- 3-dehydroquinate biosynthesis I: 2, 3
- L-lysine biosynthesis V: 2, 2
- fructose degradation: 2, 3
- dTDP-D-forosamine biosynthesis: 2, 2
- dTDP-D-desosamine biosynthesis: 2, 2
- dTDP-3-acetamido-alpha-D-fucose biosynthesis: 2, 2
- dTDP-D-olivose, dTDP-D-oliose and dTDP-D-mycarose biosynthesis: 2, 2
- dTDP-L-olivose biosynthesis: 2, 2
- dTDP-L-mycarose biosynthesis: 2, 2
- dTDP-L-megosamine biosynthesis: 2, 2
- dTDP-4-O-demethyl-beta-L-noviose biosynthesis: 2, 2
- dTDP-D-beta-fucofuranose biosynthesis: 2, 2
- dTDP-N-acetylviosamine biosynthesis: 2, 2
- dTDP-3-acetamido-3,6-dideoxy-alpha-D-glucose biosynthesis: 2, 2
- dTDP-6-deoxy-alpha-D-allose biosynthesis: 2, 2
- dTDP-alpha-D-mycaminose biosynthesis: 2, 2
- dTDP-beta-L-4-epi-vancosamine biosynthesis: 2, 2
- dTDP-beta-L-digitoxose biosynthesis: 2, 2
- dTDP-D-ravidosamine and dTDP-4-acetyl-D-ravidosamine biosynthesis: 2, 2
- dTDP-L-daunosamine biosynthesis: 2, 2
- dTDP-sibirosamine biosynthesis: 2, 2
- glycerol degradation III: 2, 1
- 1,2-propanediol biosynthesis from lactate (engineered): 2, 2
- m-cresol degradation: 2, 1
- 1,3-dimethylbenzene degradation to 3-methylbenzoate: 2, 1
- 1,4-dimethylbenzene degradation to 4-methylbenzoate: 2, 1
- 3-chlorotoluene degradation II: 2, 1
- toluene degradation to benzoate: 2, 1
- nicotinate degradation III: 2, 2
- hydroxymethylpyrimidine salvage: 2, 1
- L-selenocysteine biosynthesis I (bacteria): 2, 2
- adenosylcobalamin biosynthesis from adenosylcobinamide-GDP I: 2, 1
- adeninyl adenosylcobamide biosynthesis from adenosylcobinamide-GDP: 2, 1
- 2-methyladeninyl adenosylcobamide biosynthesis from adenosylcobinamide-GDP: 2, 1
- 5-methoxy-6-methylbenzimidazolyl adenosylcobamide biosynthesis from adenosylcobinamide-GDP: 2, 1
- 5-methoxybenzimidazolyl adenosylcobamide biosynthesis from adenosylcobinamide-GDP: 2, 1
- 5-methylbenzimidazolyl adenosylcobamide biosynthesis from adenosylcobinamide-GDP: 2, 1
- 5-hydroxybenzimidazolyl adenosylcobamide biosynthesis from adenosylcobinamide-GDP: 2, 1
- benzimidazolyl adenosylcobamide biosynthesis from adenosylcobinamide-GDP: 2, 1
- L-serine biosynthesis I: 2, 1
- conversion of succinate to propanoate: 2, 3
- benzoyl-CoA degradation III (anaerobic): 2, 2
- cob(II)yrinate a,c-diamide biosynthesis II (late cobalt incorporation): 2, 1
- adenosylcobinamideGDP salvage from cobinamide II: 2, 1
- candicidin biosynthesis: 2, 2
- biotin-carboxyl carrier protein assembly: 2, 2
- L-arginine degradation IX (arginine:pyruvate transaminase pathway): 2, 1
- [2Fe-2S] iron-sulfur cluster biosynthesis: 2, 3
- tRNA-uridine 2-thiolation and selenation (bacteria): 2, 3
- bis(guanylyl molybdopterin) cofactor sulfurylation: 2, 3
- cytidylyl molybdenum cofactor sulfurylation: 2, 3
- L-alanine biosynthesis III: 2, 3
- arsenate detoxification III (mycothiol): 1, 5
- poly(ribitol phosphate) wall teichoic acid biosynthesis I (B. subtilis): 1, 5
- poly(ribitol phosphate) wall teichoic acid biosynthesis II (S. aureus): 1, 5
- poly(3-O-beta-D-glucopyranosyl-N-acetylgalactosamine 1-phosphate) wall teichoic acid biosynthesis: 1, 5
- arsenate detoxification II: 1, 5
- roxarsone degradation I: 1, 5
- PWY-8421: 1, 5
- PWY-8422: 1, 5
- PWY-8423: 1, 5
- PWY2B4Q-9: 1, 5
- poly(glycerol phosphate) wall teichoic acid biosynthesis: 1, 5
- guadinomine B biosynthesis: 1, 1
- glycine cleavage: 1, 0
- 2-oxoisovalerate decarboxylation to isobutanoyl-CoA: 1, 0
- 2-oxoglutarate decarboxylation to succinyl-CoA: 1, 0
- L-carnitine degradation III: 1, 3
- L-malate degradation II: 1, 3
- L-alanine degradation II (to D-lactate): 1, 1
- L-glutamate degradation I: 1, 1
- ethene biosynthesis IV (engineered): 1, 1
- L-glutamate biosynthesis III: 1, 6
- oxalate degradation IV: 1, 4
- UDP-alpha-D-glucuronate biosynthesis (from UDP-glucose): 1, 1
- glycine biosynthesis III: 1, 4
- UDP-N-acetyl-D-galactosamine biosynthesis I: 1, 1
- L-asparagine biosynthesis II: 1, 2
- PWY-8402: 1, 2
- PWY-8419: 1, 2
- L-arginine degradation X (arginine monooxygenase pathway): 1, 1
- L-arginine degradation IV (arginine decarboxylase/agmatine deiminase pathway): 1, 1
- putrescine biosynthesis II: 1, 1
- spermidine biosynthesis III: 1, 1
- arginine dependent acid resistance: 1, 1
- D-cycloserine biosynthesis: 1, 1
- L-homophenylalanine biosynthesis: 1, 3
- jadomycin biosynthesis: 1, 2
- 3-oxoadipate degradation: 1, 1
- 4-methylcatechol degradation (ortho cleavage): 1, 1
- glycerol degradation I: 1, 1
- L-cysteine degradation III: 1, 3
- pyrimidine nucleobases salvage I: 1, 1
- cytidine-5'-diphosphate-glycerol biosynthesis: 1, 2
- L-glucose degradation: 1, 0
- 2-deoxy-D-ribose degradation I: 1, 1
- D-tagatose degradation: 1, 2
- AC-BUT-COATRANS: 1, 1
- PHLOROGLUCINOL-DEG-PWY: 1, 1
- CMP-2-keto-3-deoxy-D-glycero-D-galacto-nononate biosynthesis: 1, 1
- PWY3O-1743: 1, 1
- ARGDEGRAD-PWY2: 1, 2
- L-citrulline degradation: 1, 2
- PWY-8187: 1, 2
- aminopropanol phosphate biosynthesis II: 1, 1
- L-threonine degradation II: 1, 1
- UDP-beta-L-arabinose biosynthesis I (from UDP-alpha-D-xylose): 1, 1
- oxalate degradation III: 1, 1
- tetrahydrofolate salvage from 5,10-methenyltetrahydrofolate: 1, 1
- geranyl diphosphate biosynthesis: 1, 1
- taurine biosynthesis I: 1, 1
- L-glutamate degradation IX (via 4-aminobutanoate): 1, 1
- beta-(1,4)-mannan degradation: 1, 1
- beta-1,4-D-mannosyl-N-acetyl-D-glucosamine degradation: 1, 1
- geranylgeranyl diphosphate biosynthesis: 1, 1
- L-lysine degradation IV: 1, 1
- L-lysine degradation X: 1, 1
- D-xylose degradation V: 1, 1
- D-xylose degradation VI: 1, 1
- L-arabinose degradation III: 1, 1
- L-arabinose degradation V: 1, 1
- spermine biosynthesis: 1, 0
- acrylate degradation: 1, 0
- acrylate degradation II: 1, 0
- quinate degradation II: 1, 1
- gallate biosynthesis: 1, 1
- quinate degradation I: 1, 1
- chondroitin sulfate degradation I (bacterial): 1, 1
- L-arginine degradation II (AST pathway): 1, 1
- lactose degradation II: 1, 5
- clavulanate biosynthesis: 1, 1
- benzoyl-CoA degradation II (anaerobic): 1, 1
- D-galactarate degradation II: 1, 1
- di-trans,poly-cis-undecaprenyl phosphate biosynthesis: 1, 1
- aminopropanol phosphate biosynthesis I: 1, 1
- bryostatin biosynthesis: 1, 1
- pederin biosynthesis: 1, 1
- PWY-8438: 1, 1
- mycobactin biosynthesis: 1, 1
- L-glutamate biosynthesis V: 1, 1
- very long chain fatty acid biosynthesis I: 1, 0
- queuosine biosynthesis: 1, 1
- queuosine biosynthesis II (queuine salvage): 1, 1
- queuosine biosynthesis III (queuosine salvage): 1, 1
- acyl-[acyl-carrier protein] thioesterase pathway: 1, 2
- palmitoleate biosynthesis II (plants and bacteria): 1, 2
- bacterial bioluminescence: 1, 2
- mycobacterial sulfolipid biosynthesis: 1, 2
- tetrapyrrole biosynthesis I (from glutamate): 1, 1
- nitrogen fixation I (ferredoxin): 1, 3
- nitrogen fixation II (flavodoxin): 1, 3
- muropeptide degradation: 1, 3
- 2-O-alpha-mannosyl-D-glycerate degradation: 1, 2
- creatinine degradation III: 1, 1
- malonate degradation I (biotin-independent): 1, 0
- malonate decarboxylase activation: 1, 1
- aminopropylcadaverine biosynthesis: 1, 1
- taurine biosynthesis II: 1, 1
- 4-toluenecarboxylate degradation: 1, 2
- L-carnitine degradation I: 1, 2
- acetate formation from acetyl-CoA (succinate): 1, 1
- 5,6-dimethylbenzimidazole biosynthesis II (anaerobic): 1, 1
- PWY-8095: 1, 1
- PWY-8096: 1, 1
- PWY-8097: 1, 1
- sulfoquinovose degradation I: 1, 1
- sulfoquinovose degradation VI: 1, 1
- PWY-8431: 1, 0
- L-tryptophan degradation II (via pyruvate): 1, 0
- NADP-RED-FD-NADH: 1, 1
- pyruvate fermentation to propanoate II (acrylate pathway): 1, 2
- NA-TRANSLOCATING-RNF: 1, 4
- (1,4)-beta-D-xylan degradation: 1, 1

Biomass reaction Bacterial Gram-positive biomass reaction: 36.5027 H2O + 0.00443444 TPP + 41.3099 ATP + 0.00443444 NADP + 0.302882 L-Glutamate + 0.302882 L-Glutamine + 0.0434227 UTP + 0.131708 L-Methionine + 0.00443444 S-Adenosyl-L-methionine + 0.00443444 NAD + 0.00443444 CoA + 0.25153 L-Serine + 0.065235 GTP + 0.172124 L-Aspartate + 0.310489 L-Alanine + 0.475006 Glycine + 0.37563 L-Lysine + 0.172124 L-Asparagine + 0.224427 L-Arginine + 0.0401912 CTP + 0.063239 L-Tryptophan + 0.204457 L-Phenylalanine + 0.128855 L-Tyrosine + 0.0660919 L-Cysteine + 0.00443444 FAD + 0.00443444 Tetrahydrofolate + 0.00443444 10-Formyltetrahydrofolate + 0.00443444 5-Methyltetrahydrofolate + 0.216819 L-Threonine + 0.403208 L-Leucine + 0.0142772 dATP + 0.00443444 Putrescine + 0.357086 L-Valine + 0.0277901 dGTP + 0.00443444 Spermidine + 0.0142772 TTP + 0.313818 L-Isoleucine + 0.0277901 dCTP + 0.00729445 Sulfate + 0.00189232 Bactoprenyl diphosphate + 0.00443444 Heme + 0.00729445 Mn2+ + 0.00729445 Zn2+ + 0.0950963 L-Histidine + 0.186864 L-Proline + 0.00729445 Co2+ + 0.00729445 fe3 + 0.00443444 ACP + 0.00729445 Ca2+ + 0.00729445 Cu2+ + 0.00729445 Fe2+ + 0.00729445 K+ + 0.00443444 GSH + 0.00729445 Cl- + 0.00443444 Menaquinone 8 + 0.00443444 2-Demethylmenaquinone 8 + 0.00729445 Mg + 0.00443444 Pyridoxal phosphate + 0.00443444 Riboflavin + 0.00443444 Calomide + 0.00443444 Siroheme + 0.00868943 Phosphatidylglycerol dioctadecanoyl + 0.00868943 Stearoylcardiolipin (B. subtilis) + 0.00868943 Diisoheptadecanoylphosphatidylglycerol + 0.00868943 Isoheptadecanoylcardiolipin (B. subtilis) + 0.00868943 Dianteisoheptadecanoylphosphatidylglycerol + 0.00868943 Anteisoheptadecanoylcardiolipin (B. subtilis) + 0.00868943 phosphatidylethanolamine dioctadecanoyl + 0.00868943 Dianteisoheptadecanoylphosphatidylethanolamine + 0.00868943 Diisoheptadecanoylphosphatidylethanolamine + 0.00189232 tcam + 0.00189232 Peptidoglycan polymer (n subunits) + 0.00189232 glycerol teichoic acid (n=45), linked, unsubstituted + 0.00189232 glycerol teichoic acid (n=45), linked, D-ala substituted + 0.00189232 glycerol teichoic acid (n=45), linked, glucose substituted + 0.00189232 Stearoyllipoteichoic acid (n=24), linked, unsubstituted + 0.00189232 Isoheptadecanoyllipoteichoic acid (n=24), linked, unsubstituted + 0.00189232 Anteisoheptadecanoyllipoteichoic acid (n=24), linked, unsubstituted + 0.00189232 Stearoyllipoteichoic acid (n=24), linked, glucose substituted + 0.00189232 Isoheptadecanoyllipoteichoic acid (n=24), linked, glucose substituted + 0.00189232 Anteisoheptadecanoyllipoteichoic acid (n=24), linked, glucose substituted + 0.00189232 Stearoyllipoteichoic acid (n=24), linked, N-acetyl-D-glucosamine + 0.00189232 Isoheptadecanoyllipoteichoic acid (n=24), linked, N-acetyl-D-glucosamine + 0.00189232 Anteisoheptadecanoyllipoteichoic acid (n=24), linked, N-acetyl-D-glucosamine + 0.00189232 Stearoyllipoteichoic acid (n=24), linked, D-alanine substituted + 0.00189232 Isoheptadecanoyllipoteichoic acid (n=24), linked, D-alanine substituted + 0.00189232 Anteisoheptadecanoyllipoteichoic acid (n=24), linked, D-alanine substituted => 0.285899 PPi + 41.2497 Phosphate + 41.257 H+ + 41.257 ADP + 0.00443444 Dimethylbenzimidazole + 0.00443444 apo-ACP + 0.00443444 Cobinamide + 0.00756929 Peptidoglycan polymer (n-1 subunits) + Biomass